Mergem of CHO translated to metanetx (mergem v1.1.0) (natJimenez/eukaryo_methods), a genome-scale metabolic model of an organism or community that the file does not name: subsystems with one or two reactions (part 3 of 3)

PWY-8274
- (R)-lactate + NAD+ ⇌ pyruvate + NADH + H+ in the cytosol. D-lactate dehydrogenase, encoded by gp_EGW__ONE____TWO____NINE____EIGHT____SEVEN______FOUR____SIX______ONE__.

L-malate degradation II
- (S)-malate + NAD+ → pyruvate + CO2 + NADH in the cytosol. malate dehydrogenase (oxaloacetate-decarboxylating), encoded by gp_EGV__NINE____EIGHT____NINE____NINE____FOUR______FOUR____SIX______ONE__ or gp_EGW__ZERO____NINE____NINE____SEVEN____TWO______FOUR____SIX______ONE__ or gp_EGW__ZERO____FIVE____NINE____ZERO____SEVEN______FOUR____SIX______ONE__ or gp_EGW__ZERO____FOUR____FOUR____THREE____THREE______FOUR____SIX______ONE__ or gp_EGV__NINE____FOUR____FIVE____ONE____FOUR______FOUR____SIX______ONE__.

xanthine and xanthosine salvage
- xanthosine + phosphate ⇌ xanthine + α-D-ribose-1-phosphate in the cytosol. purine-nucleoside phosphorylase, encoded by gp_EGW__ONE____THREE____ONE____FOUR____ONE______FOUR____SIX______ONE__ or gp_EGW__ZERO____ONE____TWO____ONE____SIX______FOUR____SIX______ONE__ or gp_EGV__NINE____FIVE____TWO____ONE____FIVE______FOUR____SIX______ONE__.
- xanthine + 5-phospho-α-D-ribose 1-diphosphate → XMP + diphosphate in the cytosol. XANPRIBOSYLTRAN-RXN, no gene assigned.

NAD salvage pathway IV (from nicotinamide riboside)
- 1-(β-D ribofuranosyl)nicotinamide + ATP → H+ + β-nicotinamide D-ribonucleotide + ADP in the cytosol. ribosylnicotinamide kinase, encoded by gp_EGW__ZERO____THREE____ONE____THREE____THREE______FOUR____SIX______ONE__.
- H+ + β-nicotinamide D-ribonucleotide + ATP → NAD+ + diphosphate in the cytosol. nicotinamide-nucleotide adenylyltransferase, encoded by gp_EGW__ZERO____ZERO____FOUR____SIX____EIGHT______FOUR____SIX______ONE__ or gp_EGW__ZERO____EIGHT____SEVEN____ZERO____FOUR______FOUR____SIX______ONE__ or gp_EGW__ZERO____ZERO____FOUR____SIX____NINE______FOUR____SIX______ONE__ or gp_EGV__NINE____NINE____SEVEN____THREE____EIGHT______FOUR____SIX______ONE__ or gp_EGW__ZERO____SIX____FIVE____TWO____NINE______FOUR____SIX______ONE__.

4-aminobutanoate degradation I
- 4-aminobutanoate + 2-oxoglutarate → succinate semialdehyde + L-glutamate in the cytosol. 4-aminobutyrate aminotransferase, encoded by gp_EGV__NINE____SIX____NINE____ZERO____ONE______FOUR____SIX______ONE__.
- succinate semialdehyde + H2O + NAD+ → succinate + NADH + 2 H+ in the cytosol. succinate semialdehyde dehydrogenase (NAD+), encoded by gp_EGV__NINE____FOUR____THREE____ONE____THREE______FOUR____SIX______ONE__ or gp_EGV__NINE____SEVEN____SEVEN____THREE____NINE______FOUR____SIX______ONE__.

CMP-N-glycoloylneuraminate biosynthesis
- CMP-N-acetyl-β-neuraminate + 2 a ferrocytochrome b5 + dioxygen + 2 H+ → CMP-N-glycoloyl-β-neuraminate + 2 a ferricytochrome b5 + H2O in the cytosol. N-acetylneuraminate monooxygenase, encoded by gp_EGV__NINE____FOUR____THREE____ZERO____SIX______FOUR____SIX______ONE__.

glycerol-3-phosphate shuttle
- glycerone phosphate + NADH + H+ → sn-glycerol 3-phosphate + NAD+ in the cytosol. glycerol-3-phosphate dehydrogenase, encoded by gp_EGV__NINE____THREE____SIX____ZERO____FIVE______FOUR____SIX______ONE__ or gp_EGV__NINE____FOUR____FOUR____FIVE____NINE______FOUR____SIX______ONE__ or gp_EGV__NINE____ONE____SEVEN____SEVEN____SEVEN______FOUR____SIX______ONE__.
- an electron-transfer quinone + sn-glycerol 3-phosphate → an electron-transfer quinol + glycerone phosphate in the cytosol. glycerol-3-phosphate dehydrogenase (quinone), encoded by gp_EGW__ZERO____FIVE____SEVEN____ZERO____ONE______FOUR____SIX______ONE__ or gp_EGV__NINE____THREE____SIX____ZERO____FIVE______FOUR____SIX______ONE__ or gp_EGV__NINE____FOUR____FOUR____FIVE____NINE______FOUR____SIX______ONE__ or gp_EGV__NINE____ONE____SEVEN____SEVEN____SEVEN______FOUR____SIX______ONE__.

N-acetylglucosamine degradation II
- N-acetyl-D-glucosamine + ATP → N-acetyl-D-glucosamine 6-phosphate + H+ + ADP in the cytosol. N-acetyl-D-glucosamine kinase, encoded by gp_EGW__ONE____ONE____ONE____FOUR____THREE______FOUR____SIX______ONE__.

L-cysteine biosynthesis III (from L-homocysteine)
- L-serine + L-homocysteine ⇌ L-cystathionine + H2O in the cytosol. cystathionine β-synthase, encoded by gp_EGW__ZERO____TWO____NINE____TWO____ZERO______FOUR____SIX______ONE__.
- L-cystathionine + H2O → L-cysteine + 2-oxobutanoate + ammonium in the cytosol. cystathionine gamma-lyase, encoded by gp_EGW__ZERO____SIX____FIVE____EIGHT____FOUR______FOUR____SIX______ONE__.

phosphatidylserine biosynthesis II
- a phosphatidylethanolamine + L-serine ⇌ a phosphatidylserine + ethanolamine in the cytosol. L-serine-phosphatidylethanolamine phosphatidyltransferase, encoded by gp_EGW__ZERO____FIVE____FIVE____TWO____SEVEN______FOUR____SIX______ONE__ or gp_EGW__ZERO____TWO____SIX____NINE____EIGHT______FOUR____SIX______ONE__.

phosphatidylethanolamine biosynthesis III
- a phosphatidylethanolamine + L-serine ⇌ a phosphatidylserine + ethanolamine in the cytosol. L-serine-phosphatidylethanolamine phosphatidyltransferase, encoded by gp_EGW__ZERO____FIVE____FIVE____TWO____SEVEN______FOUR____SIX______ONE__ or gp_EGW__ZERO____TWO____SIX____NINE____EIGHT______FOUR____SIX______ONE__.

L-asparagine biosynthesis I
- ATP + L-aspartate + L-glutamine + H2O → AMP + diphosphate + L-asparagine + L-glutamate + H+ in the cytosol. L-aspartate:L-glutamine amido-ligase (AMP-forming), encoded by gp_EGW__ONE____THREE____THREE____SEVEN____FIVE______FOUR____SIX______ONE__ or gp_EGW__ZERO____EIGHT____THREE____FIVE____FOUR______FOUR____SIX______ONE__.

lanosterol biosynthesis
- (3S)-2,3-epoxy-2,3-dihydrosqualene → lanosterol in the cytosol. lanosterol synthase, encoded by gp_EGV__NINE____EIGHT____ZERO____THREE____ONE______FOUR____SIX______ONE__.

putrescine biosynthesis I
- L-arginine + H+ → agmatine + CO2 in the cytosol. arginine decarboxylase, encoded by gp_EGW__ZERO____ZERO____ZERO____NINE____FOUR______FOUR____SIX______ONE__.
- H2O + agmatine → urea + putrescine in the cytosol. agmatinase, encoded by gp_EGW__ZERO____EIGHT____ONE____FIVE____EIGHT______FOUR____SIX______ONE__ or gp_EGV__NINE____SIX____EIGHT____EIGHT____SIX______FOUR____SIX______ONE__.

adenine and adenosine salvage VI
- adenosine + ATP → H+ + AMP + ADP in the cytosol. adenosine kinase, encoded by gp_EGV__NINE____SEVEN____EIGHT____ONE____FIVE______FOUR____SIX______ONE__.

creatine-phosphate biosynthesis
- creatine + ATP → H+ + Nω-phosphocreatine + ADP in the cytosol. creatine kinase, encoded by gp_EGW__ZERO____SEVEN____SEVEN____ZERO____ZERO______FOUR____SIX______ONE__ or gp_EGV__NINE____TWO____TWO____NINE____SEVEN______FOUR____SIX______ONE__ or gp_EGW__ZERO____ONE____ONE____NINE____NINE______FOUR____SIX______ONE__ or gp_EGW__ZERO____ONE____TWO____ZERO____ZERO______FOUR____SIX______ONE__ or gp_EGV__NINE____SEVEN____TWO____ZERO____NINE______FOUR____SIX______ONE__ or gp_EGV__NINE____FOUR____EIGHT____EIGHT____ONE______FOUR____SIX______ONE__.

sulfite oxidation IV
- sulfite + dioxygen + H2O → hydrogen peroxide + sulfate in the cytosol. sulfite oxidase, encoded by gp_EGW__ONE____TWO____FIVE____TWO____ONE______FOUR____SIX______ONE__.

L-aspartate degradation I
- L-aspartate + 2-oxoglutarate ⇌ oxaloacetate + L-glutamate in the cytosol. aspartate transaminase, encoded by gp_EGV__NINE____NINE____THREE____ZERO____FIVE______FOUR____SIX______ONE__ or gp_EGW__ZERO____ONE____SEVEN____FIVE____FIVE______FOUR____SIX______ONE__.

L-aspartate biosynthesis
- L-aspartate + 2-oxoglutarate ⇌ oxaloacetate + L-glutamate in the cytosol. aspartate transaminase, encoded by gp_EGV__NINE____NINE____THREE____ZERO____FIVE______FOUR____SIX______ONE__ or gp_EGW__ZERO____ONE____SEVEN____FIVE____FIVE______FOUR____SIX______ONE__.

L-aspartate degradation II
- L-aspartate + 2-oxoglutarate ⇌ oxaloacetate + L-glutamate in the cytosol. aspartate transaminase, encoded by gp_EGV__NINE____NINE____THREE____ZERO____FIVE______FOUR____SIX______ONE__ or gp_EGW__ZERO____ONE____SEVEN____FIVE____FIVE______FOUR____SIX______ONE__.
- (S)-malate + NAD+ ⇌ oxaloacetate + NADH + H+ in the cytosol. malate dehydrogenase, encoded by gp_EGW__ZERO____ONE____EIGHT____THREE____FIVE______FOUR____SIX______ONE__ or gp_EGW__ZERO____ZERO____THREE____FIVE____EIGHT______FOUR____SIX______ONE__.

guanine and guanosine salvage
- guanosine + phosphate ⇌ guanine + α-D-ribose-1-phosphate in the cytosol. purine-nucleoside phosphorylase, encoded by gp_EGW__ONE____THREE____ONE____FOUR____ONE______FOUR____SIX______ONE__ or gp_EGV__NINE____FIVE____TWO____ONE____FIVE______FOUR____SIX______ONE__ or gp_EGW__ZERO____ONE____TWO____ONE____SIX______FOUR____SIX______ONE__.
- guanine + 5-phospho-α-D-ribose 1-diphosphate → GMP + diphosphate in the cytosol. guanine phosphoribosyltransferase, encoded by gp_EGW__ONE____FOUR____ONE____NINE____FOUR______FOUR____SIX______ONE__ or gp_EGW__ZERO____THREE____THREE____SEVEN____NINE______FOUR____SIX______ONE__.

UDP-alpha-D-galactose biosynthesis
- UDP-α-D-glucose ⇌ UDP-α-D-galactose in the cytosol. UDP-glucose 4-epimerase, encoded by gp_EGV__NINE____ONE____FIVE____ONE____EIGHT______FOUR____SIX______ONE__ or gp_EGW__ZERO____FOUR____SEVEN____SEVEN____TWO______FOUR____SIX______ONE__.

N6-L-threonylcarbamoyladenosine37-modified tRNA biosynthesis
- L-threonine + hydrogencarbonate + ATP → (L-threonylcarbamoyl)adenylate + diphosphate + H2O in the cytosol. RXN-14569, no gene assigned.
- (L-threonylcarbamoyl)adenylate + an adenine37 in tRNA → an N6-L-threonylcarbamoyladenine37 in tRNA + AMP + H+ in the cytosol. N6-L-threonylcarbamoyladenine synthase, encoded by gp_EGW__ONE____THREE____ONE____THREE____EIGHT______FOUR____SIX______ONE__ or gp_EGW__ZERO____ZERO____FIVE____TWO____ZERO______FOUR____SIX______ONE__ or gp_EGW__ONE____THREE____ONE____THREE____SIX______FOUR____SIX______ONE__ or gp_EGW__ZERO____FOUR____SEVEN____FOUR____FIVE______FOUR____SIX______ONE__.

phosphatidylinositol biosynthesis II (eukaryotes)
- a CDP-diacylglycerol + myo-inositol → a 1-phosphatidyl-1D-myo-inositol + CMP + H+ in the cytosol. phosphatidylinositol synthase, encoded by gp_EGW__ZERO____NINE____EIGHT____SEVEN____NINE______FOUR____SIX______ONE__ or gp_EGW__ZERO____NINE____EIGHT____EIGHT____TWO______FOUR____SIX______ONE__.

S-methyl-5'-thioadenosine degradation II
- S-methyl-5'-thioadenosine + phosphate → adenine + S-methyl-5-thio-α-D-ribose 1-phosphate in the cytosol. S-methyl-5'-thioadenosine phosphorylase, encoded by gp_EGV__NINE____FIVE____TWO____ONE____FIVE______FOUR____SIX______ONE__ or gp_EGW__ZERO____ONE____TWO____ONE____SIX______FOUR____SIX______ONE__.

thiosulfate disproportionation IV (rhodanese)
- thiosulfate + hydrogen cyanide → 2 H+ + sulfite + thiocyanate in the cytosol. thiosulfate sulfurtransferase, encoded by gp_EGW__ONE____TWO____SEVEN____FOUR____ZERO______FOUR____SIX______ONE__ or gp_EGW__ONE____TWO____SEVEN____FOUR____ONE______FOUR____SIX______ONE__.

glycerophosphodiester degradation
- an sn-glycerol 3-phosphate + H2O → an alcohol + sn-glycerol 3-phosphate + H+ in the cytosol. glycerophosphoryl diester phosphodiesterase, encoded by gp_EGW__ONE____FIVE____THREE____TWO____FOUR______FOUR____SIX______ONE__ or gp_EGW__ZERO____TWO____TWO____TWO____EIGHT______FOUR____SIX______ONE__ or gp_EGV__NINE____NINE____SIX____EIGHT____ZERO______FOUR____SIX______ONE__ or gp_EGW__ZERO____TWO____TWO____TWO____SEVEN______FOUR____SIX______ONE__ or gp_EGV__NINE____TWO____THREE____NINE____EIGHT______FOUR____SIX______ONE__ or gp_EGW__ZERO____NINE____FOUR____ONE____SEVEN______FOUR____SIX______ONE__.
- an electron-transfer quinone + sn-glycerol 3-phosphate → an electron-transfer quinol + glycerone phosphate in the cytosol. glycerol-3-phosphate dehydrogenase (quinone), encoded by gp_EGW__ZERO____FIVE____SEVEN____ZERO____ONE______FOUR____SIX______ONE__ or gp_EGV__NINE____THREE____SIX____ZERO____FIVE______FOUR____SIX______ONE__ or gp_EGV__NINE____FOUR____FOUR____FIVE____NINE______FOUR____SIX______ONE__ or gp_EGV__NINE____ONE____SEVEN____SEVEN____SEVEN______FOUR____SIX______ONE__.

pyruvate fermentation to lactate
- (S)-lactate + NAD+ ⇌ pyruvate + NADH + H+ in the cytosol. L-lactate dehydrogenase, encoded by gp_EGW__ZERO____SIX____ZERO____ZERO____FOUR______FOUR____SIX______ONE__ or gp_EGW__ZERO____ZERO____THREE____EIGHT____THREE______FOUR____SIX______ONE__ or gp_EGW__ZERO____TWO____NINE____FOUR____FOUR______FOUR____SIX______ONE__ or gp_EGW__ZERO____THREE____TWO____ONE____FOUR______FOUR____SIX______ONE__ or gp_EGW__ZERO____ZERO____FIVE____SIX____SEVEN______FOUR____SIX______ONE__ or gp_EGW__ZERO____ZERO____THREE____EIGHT____TWO______FOUR____SIX______ONE__ or gp_EGW__ZERO____SIX____ZERO____ZERO____FIVE______FOUR____SIX______ONE__ or gp_EGV__NINE____ONE____EIGHT____ONE____FOUR______FOUR____SIX______ONE__ or gp_EGW__ZERO____THREE____SEVEN____SIX____ONE______FOUR____SIX______ONE__ or gp_EGV__NINE____FOUR____TWO____THREE____NINE______FOUR____SIX______ONE__.

L-glutamate degradation IX (via 4-aminobutanoate)
- L-glutamate + H+ → 4-aminobutanoate + CO2 in the cytosol. glutamate decarboxylase A, encoded by gp_EGW__ONE____TWO____SIX____FOUR____ZERO______FOUR____SIX______ONE__ or gp_EGV__NINE____FOUR____FOUR____SIX____FOUR______FOUR____SIX______ONE__ or gp_EGV__NINE____FIVE____THREE____EIGHT____TWO______FOUR____SIX______ONE__ or gp_EGV__NINE____FIVE____SIX____SIX____ONE______FOUR____SIX______ONE__ or gp_EGW__ONE____THREE____THREE____SIX____EIGHT______FOUR____SIX______ONE__.

erythritol biosynthesis II
- D-erythrose 4-phosphate + H2O → D-erythrose + phosphate in the cytosol. RXN-23190, no gene assigned.
- erythritol + NAD(P)+ ⇌ D-erythrose + NAD(P)H + H+ in the cytosol. alcohol dehydrogenase (NADP+), encoded by gp_EGV__NINE____ONE____EIGHT____SIX____FOUR______FOUR____SIX______ONE__ or gp_EGV__NINE____FIVE____ZERO____NINE____THREE______FOUR____SIX______ONE__ or gp_EGV__NINE____EIGHT____EIGHT____ZERO____EIGHT______FOUR____SIX______ONE__ or gp_EGV__NINE____SIX____EIGHT____THREE____NINE______FOUR____SIX______ONE__ or gp_EGW__ONE____FOUR____EIGHT____THREE____NINE______FOUR____SIX______ONE__ or gp_EGV__NINE____EIGHT____FOUR____TWO____SEVEN______FOUR____SIX______ONE__ or gp_EGV__NINE____FIVE____ZERO____NINE____FOUR______FOUR____SIX______ONE__ or gp_EGV__NINE____ONE____EIGHT____SIX____THREE______FOUR____SIX______ONE__ or gp_EGW__ZERO____TWO____SEVEN____THREE____SIX______FOUR____SIX______ONE__ or gp_EGW__ZERO____ONE____THREE____NINE____THREE______FOUR____SIX______ONE__ or gp_EGW__ONE____FOUR____ZERO____FIVE____TWO______FOUR____SIX______ONE__ or gp_EGV__NINE____SIX____EIGHT____FOUR____ZERO______FOUR____SIX______ONE__ or gp_EGW__ZERO____FIVE____FOUR____TWO____ONE______FOUR____SIX______ONE__ or gp_EGW__ZERO____ONE____TWO____EIGHT____FIVE______FOUR____SIX______ONE__ or gp_EGV__NINE____FOUR____FIVE____NINE____ZERO______FOUR____SIX______ONE__ or gp_EGW__ONE____FOUR____ZERO____FIVE____THREE______FOUR____SIX______ONE__ or gp_EGW__ONE____FOUR____ZERO____FIVE____ONE______FOUR____SIX______ONE__ or gp_EGV__NINE____SIX____TWO____ONE____SIX______FOUR____SIX______ONE__.

carnosine biosynthesis
- β-alanine + L-histidine + ATP → H+ + carnosine + ADP + phosphate in the cytosol. carnosine synthase, encoded by gp_EGW__ONE____TWO____THREE____EIGHT____TWO______FOUR____SIX______ONE__ or gp_EGW__ONE____TWO____THREE____EIGHT____FOUR______FOUR____SIX______ONE__.

L-serine degradation
- L-serine → 2-aminoprop-2-enoate + H2O in the cytosol. RXN-15125, no gene assigned.

gamma-linolenate biosynthesis II (animals)
- linoleate + coenzyme A + ATP → linoleoyl-CoA + diphosphate + AMP in the cytosol. long-chain fatty acid-CoA ligase, encoded by gp_EGV__NINE____TWO____ZERO____SEVEN____FIVE______FOUR____SIX______ONE__ or gp_EGW__ZERO____SIX____SEVEN____SIX____FOUR______FOUR____SIX______ONE__ or gp_EGV__NINE____SEVEN____FOUR____SEVEN____NINE______FOUR____SIX______ONE__ or gp_EGW__ONE____THREE____ZERO____FIVE____EIGHT______FOUR____SIX______ONE__ or gp_EGV__NINE____EIGHT____ONE____THREE____FIVE______FOUR____SIX______ONE__ or gp_EGV__NINE____THREE____SEVEN____THREE____SEVEN______FOUR____SIX______ONE__ or gp_EGW__ZERO____FOUR____NINE____NINE____SIX______FOUR____SIX______ONE__ or gp_EGV__NINE____SEVEN____FOUR____SEVEN____SEVEN______FOUR____SIX______ONE__ or gp_EGV__NINE____FOUR____EIGHT____FIVE____ZERO______FOUR____SIX______ONE__ or gp_EGW__ZERO____NINE____SEVEN____NINE____TWO______FOUR____SIX______ONE__ or gp_EGW__ZERO____ZERO____ONE____EIGHT____ZERO______FOUR____SIX______ONE__ or gp_EGW__ZERO____NINE____SEVEN____NINE____ONE______FOUR____SIX______ONE__ or gp_EGW__ZERO____FOUR____EIGHT____TWO____EIGHT______FOUR____SIX______ONE__ or gp_EGW__ONE____THREE____EIGHT____ZERO____FIVE______FOUR____SIX______ONE__ or gp_EGW__ZERO____THREE____SEVEN____FOUR____NINE______FOUR____SIX______ONE__.
- linoleoyl-CoA + dioxygen + 2 a ferrocytochrome b5 + 2 H+ → γ-linolenoyl-CoA + 2 H2O + 2 a ferricytochrome b5 in the cytosol. linoleoyl-CoA 6-desaturase, encoded by gp_EGW__ONE____FOUR____FOUR____ZERO____THREE______FOUR____SIX______ONE__ or gp_EGW__ZERO____ONE____FIVE____TWO____NINE______FOUR____SIX______ONE__ or gp_EGW__ONE____TWO____NINE____THREE____SEVEN______FOUR____SIX______ONE__ or gp_EGW__ONE____ONE____SEVEN____FIVE____TWO______FOUR____SIX______ONE__.

UDP-alpha-D-glucuronate biosynthesis (from UDP-glucose)
- UDP-α-D-glucose + H2O + 2 NAD+ → UDP-α-D-glucuronate + 2 NADH + 3 H+ in the cytosol. UDP-glucose 6-dehydrogenase, encoded by gp_EGW__ONE____FIVE____THREE____ZERO____FOUR______FOUR____SIX______ONE__.

acyl carrier protein activation
- all apo-acyl carrier proteins + coenzyme A → adenosine 3',5'-bisphosphate + all holo-acyl carrier proteins + H+ in the cytosol. holo-[acyl-carrier-protein] synthase, encoded by gp_EGW__ZERO____NINE____SIX____FOUR____NINE______FOUR____SIX______ONE__ or gp_EGV__NINE____TWO____EIGHT____SEVEN____FOUR______FOUR____SIX______ONE__.

fatty acid beta-oxidation III (unsaturated, odd number)
- a (3Z)-3-enoyl-CoA → a (2E)-2-enoyl-CoA in the cytosol. Δ3-cis-Δ2-trans-enoyl-CoA isomerase, encoded by gp_EGW__ZERO____NINE____SEVEN____FOUR____FIVE______FOUR____SIX______ONE__ or gp_EGV__NINE____EIGHT____TWO____TWO____FIVE______FOUR____SIX______ONE__ or gp_EGW__ONE____ONE____TWO____ONE____TWO______FOUR____SIX______ONE__ or gp_EGV__NINE____FIVE____NINE____ZERO____ZERO______FOUR____SIX______ONE__.

glycine biosynthesis I
- L-serine + a tetrahydrofolate ⇌ glycine + a 5,10-methylenetetrahydrofolate + H2O in the cytosol. 5,10-methylenetetrahydrofolate:glycine hydroxymethyltransferase, encoded by gp_EGW__ZERO____ONE____TWO____SEVEN____NINE______FOUR____SIX______ONE__ or gp_EGW__ZERO____TWO____TWO____SIX____SEVEN______FOUR____SIX______ONE__.

D-gluconate degradation
- ATP + D-gluconate → H+ + D-gluconate 6-phosphate + ADP in the cytosol. D-gluconate kinase, encoded by gp_EGW__ZERO____SEVEN____ZERO____NINE____FIVE______FOUR____SIX______ONE__.

xylitol degradation
- xylitol + NAD+ → D-xylulose + NADH + H+ in the cytosol. D-xylulose reductase, encoded by gp_EGV__NINE____SEVEN____ONE____EIGHT____FOUR______FOUR____SIX______ONE__.
- D-xylulose + ATP → H+ + D-xylulose 5-phosphate + ADP in the cytosol. xylulokinase, encoded by gp_EGW__ZERO____ZERO____EIGHT____TWO____NINE______FOUR____SIX______ONE__.

thioredoxin pathway
- a reduced thioredoxin + an oxidized electron carrier → an oxidized thioredoxin + a reduced two electron carrier in the cytosol. THIOREDOXIN-RXN, no gene assigned.
- an oxidized thioredoxin + NADPH + H+ → a reduced thioredoxin + NADP+ in the cytosol. thioredoxin-disulfide reductase, encoded by gp_EGW__ONE____FOUR____ZERO____TWO____ZERO______FOUR____SIX______ONE__ or gp_EGW__ZERO____NINE____SIX____NINE____ONE______FOUR____SIX______ONE__ or gp_EGV__NINE____NINE____SIX____THREE____FIVE______FOUR____SIX______ONE__ or gp_EGV__NINE____SIX____SIX____NINE____ZERO______FOUR____SIX______ONE__ or gp_EGV__NINE____SIX____SIX____EIGHT____NINE______FOUR____SIX______ONE__ or gp_EGV__NINE____SIX____SEVEN____FOUR____THREE______FOUR____SIX______ONE__ or gp_EGW__ZERO____EIGHT____FIVE____THREE____EIGHT______FOUR____SIX______ONE__ or gp_EGV__NINE____SEVEN____FIVE____NINE____FOUR______FOUR____SIX______ONE__ or gp_EGV__NINE____SEVEN____SIX____NINE____FIVE______FOUR____SIX______ONE__ or gp_EGV__NINE____SEVEN____FIVE____NINE____THREE______FOUR____SIX______ONE__.

pseudouridine degradation
- pseudouridine + ATP → H+ + pseudouridine 5'-phosphate + ADP in the cytosol. pseudouridine kinase, encoded by gp_EGV__NINE____FOUR____FOUR____FOUR____SEVEN______FOUR____SIX______ONE__ or gp_EGV__NINE____FOUR____THREE____EIGHT____ZERO______FOUR____SIX______ONE__ or gp_EGV__NINE____FOUR____FOUR____FOUR____SIX______FOUR____SIX______ONE__ or gp_EGW__ZERO____THREE____THREE____SEVEN____THREE______FOUR____SIX______ONE__ or gp_EGW__ZERO____FIVE____ZERO____FOUR____SIX______FOUR____SIX______ONE__.
- H2O + pseudouridine 5'-phosphate → D-ribofuranose 5-phosphate + uracil in the cytosol. pseudouridine-5'-phosphate glycosidase, encoded by gp_EGV__NINE____FOUR____FOUR____FOUR____SEVEN______FOUR____SIX______ONE__ or gp_EGV__NINE____FOUR____THREE____EIGHT____ZERO______FOUR____SIX______ONE__ or gp_EGV__NINE____FOUR____FOUR____FOUR____SIX______FOUR____SIX______ONE__ or gp_EGW__ZERO____THREE____THREE____SEVEN____THREE______FOUR____SIX______ONE__ or gp_EGW__ZERO____FIVE____ZERO____FOUR____SIX______FOUR____SIX______ONE__.

protein O-[N-acetyl]-glucosylation
- a [protein] N-acetyl-β-D-glucosaminy-(L-serine/L-threonine) + H2O → N-acetyl-D-glucosamine + a [protein]-(L-serine/L-threonine) in the cytosol. [protein]-3-O-(N-acetyl-D-glucosaminyl)-L-serine/L-threonine O-N-acetyl-α-D-glucosaminase, encoded by gp_EGV__NINE____EIGHT____TWO____FOUR____ONE______FOUR____SIX______ONE__.
- UDP-N-acetyl-α-D-glucosamine + a [protein]-(L-serine/L-threonine) → UDP + a [protein] N-acetyl-β-D-glucosaminy-(L-serine/L-threonine) + H+ in the cytosol. UDP-N-acetylglucosamine:glycoprotein β-N-acetylglucosaminyltransferase, encoded by gp_EGW__ZERO____FOUR____ZERO____NINE____TWO______FOUR____SIX______ONE__ or gp_EGW__ONE____THREE____FIVE____ZERO____ZERO______FOUR____SIX______ONE__ or gp_EGW__ZERO____FIVE____ZERO____TWO____ZERO______FOUR____SIX______ONE__.

L-phenylalanine degradation I (aerobic)
- L-phenylalanine + dioxygen + 5,6,7,8-tetrahydrobiopterin → L-tyrosine + a 4a-hydroxytetrahydrobiopterin in the cytosol. phenylalanine 4-monooxygenase, encoded by gp_EGV__NINE____THREE____THREE____ZERO____FIVE______FOUR____SIX______ONE__ or gp_EGV__NINE____THREE____SEVEN____SIX____THREE______FOUR____SIX______ONE__ or gp_EGW__ZERO____FIVE____ONE____FOUR____EIGHT______FOUR____SIX______ONE__ or gp_EGV__NINE____THREE____TWO____FOUR____TWO______FOUR____SIX______ONE__ or gp_EGW__ZERO____FIVE____ONE____FOUR____NINE______FOUR____SIX______ONE__.

L-tyrosine biosynthesis IV
- L-phenylalanine + dioxygen + 5,6,7,8-tetrahydrobiopterin → L-tyrosine + a 4a-hydroxytetrahydrobiopterin in the cytosol. phenylalanine 4-monooxygenase, encoded by gp_EGV__NINE____THREE____THREE____ZERO____FIVE______FOUR____SIX______ONE__ or gp_EGV__NINE____THREE____SEVEN____SIX____THREE______FOUR____SIX______ONE__ or gp_EGW__ZERO____FIVE____ONE____FOUR____EIGHT______FOUR____SIX______ONE__ or gp_EGV__NINE____THREE____TWO____FOUR____TWO______FOUR____SIX______ONE__ or gp_EGW__ZERO____FIVE____ONE____FOUR____NINE______FOUR____SIX______ONE__.

superoxide radicals degradation
- 2 superoxide + 2 H+ → hydrogen peroxide + dioxygen in the cytosol. superoxide dismutase, encoded by gp_EGW__ONE____ONE____ONE____NINE____FIVE______FOUR____SIX______ONE__ or gp_EGW__ZERO____FOUR____SEVEN____SIX____ONE______FOUR____SIX______ONE__ or gp_EGW__ZERO____FOUR____SEVEN____NINE____ONE______FOUR____SIX______ONE__.
- 2 hydrogen peroxide → 2 H2O + dioxygen in the cytosol. catalase, encoded by gp_EGV__NINE____FOUR____TWO____ZERO____FOUR______FOUR____SIX______ONE__ or gp_EGV__NINE____SEVEN____NINE____FOUR____TWO______FOUR____SIX______ONE__.

PWY3O-1743
- D-mannopyranose + ATP → D-mannopyranose 6-phosphate + ADP + H+ in the cytosol. mannokinase, encoded by gp_EGV__NINE____SIX____THREE____FOUR____ZERO______FOUR____SIX______ONE__ or gp_EGV__NINE____THREE____SEVEN____EIGHT____FOUR______FOUR____SIX______ONE__ or gp_EGW__ZERO____TWO____FOUR____TWO____ZERO______FOUR____SIX______ONE__ or gp_EGW__ZERO____EIGHT____SIX____TWO____SIX______FOUR____SIX______ONE__ or gp_EGV__NINE____SIX____FOUR____EIGHT____NINE______FOUR____SIX______ONE__ or gp_EGV__NINE____THREE____SEVEN____EIGHT____THREE______FOUR____SIX______ONE__.
- D-mannopyranose 6-phosphate ⇌ β-D-fructofuranose 6-phosphate in the cytosol. mannose-6-phosphate isomerase, encoded by gp_EGW__ZERO____FOUR____ZERO____ONE____EIGHT______FOUR____SIX______ONE__.

protein citrullination
- a [protein]-L-arginine + H2O → a [protein]-L-citrulline + ammonium in the cytosol. peptidylarginine deiminase, encoded by gp_EGW__ONE____FIVE____TWO____ONE____THREE______FOUR____SIX______ONE__ or gp_EGV__NINE____EIGHT____NINE____EIGHT____THREE______FOUR____SIX______ONE__ or gp_EGW__ONE____TWO____THREE____NINE____SIX______FOUR____SIX______ONE__ or gp_EGW__ONE____TWO____THREE____NINE____SEVEN______FOUR____SIX______ONE__ or gp_EGW__ONE____FOUR____ONE____SEVEN____THREE______FOUR____SIX______ONE__ or gp_EGW__ONE____TWO____THREE____NINE____EIGHT______FOUR____SIX______ONE__.

creatine biosynthesis
- L-arginine + glycine → L-ornithine + guanidinoacetate in the cytosol. glycine amidinotransferase, encoded by gp_EGV__NINE____THREE____SIX____SIX____FIVE______FOUR____SIX______ONE__.
- S-adenosyl-L-methionine + guanidinoacetate → H+ + S-adenosyl-L-homocysteine + creatine in the cytosol. guanidinoacetate N-methyltransferase, encoded by gp_EGV__NINE____NINE____FOUR____NINE____NINE______FOUR____SIX______ONE__.

L-alanine biosynthesis III
- L-cysteine + an unsulfurated → L-alanine + a sulfurated in the cytosol. cysteine desulfurase, encoded by gp_EGW__ZERO____TWO____SEVEN____EIGHT____TWO______FOUR____SIX______ONE__.

L-glutamine biosynthesis I
- ammonium + L-glutamate + ATP → H+ + L-glutamine + ADP + phosphate in the cytosol. glutamine synthetase, encoded by gp_EGV__NINE____EIGHT____NINE____SEVEN____NINE______FOUR____SIX______ONE__ or gp_EGW__ONE____FOUR____SEVEN____NINE____FIVE______FOUR____SIX______ONE__ or gp_EGW__ZERO____EIGHT____SEVEN____ONE____NINE______FOUR____SIX______ONE__.

L-cysteine degradation II
- L-cysteine → 2-aminoprop-2-enoate + hydrogen sulfide in the cytosol. RXN-15129, no gene assigned.

L-asparagine degradation I
- L-asparagine + H2O → L-aspartate + ammonium in the cytosol. L-asparaginase, encoded by gp_EGV__NINE____FOUR____EIGHT____NINE____THREE______FOUR____SIX______ONE__ or gp_EGV__NINE____TWO____SEVEN____SIX____SEVEN______FOUR____SIX______ONE__ or gp_EGV__NINE____FOUR____EIGHT____NINE____FOUR______FOUR____SIX______ONE__.

glycine biosynthesis III
- L-alanine + glyoxylate ⇌ pyruvate + glycine in the cytosol. L-alanine:glyoxylate aminotransferase, encoded by gp_EGV__NINE____TWO____THREE____ONE____ONE______FOUR____SIX______ONE__ or gp_EGW__ONE____ZERO____FOUR____FOUR____SEVEN______FOUR____SIX______ONE__ or gp_EGV__NINE____FIVE____THREE____ONE____NINE______FOUR____SIX______ONE__ or gp_EGW__ZERO____THREE____ZERO____THREE____EIGHT______FOUR____SIX______ONE__.

acetyl-CoA biosynthesis III (from citrate)
- citrate + coenzyme A + ATP → oxaloacetate + acetyl-CoA + phosphate + ADP in the cytosol. ATP-citrate synthase, encoded by gp_EGW__ZERO____EIGHT____FIVE____EIGHT____SIX______FOUR____SIX______ONE__ or gp_EGW__ZERO____EIGHT____FIVE____EIGHT____FIVE______FOUR____SIX______ONE__ or gp_EGV__NINE____ONE____THREE____SEVEN____ZERO______FOUR____SIX______ONE__ or gp_EGW__ZERO____EIGHT____ZERO____TWO____EIGHT______FOUR____SIX______ONE__.

anandamide degradation
- anandamide + H2O → arachidonate + ethanolamine in the cytosol. anandamide amidohydrolase, encoded by gp_EGV__NINE____FOUR____FIVE____SEVEN____ONE______FOUR____SIX______ONE__.

4-hydroxyphenylpyruvate biosynthesis
- L-tyrosine + 2-oxoglutarate ⇌ 3-(4-hydroxyphenyl)pyruvate + L-glutamate in the cytosol. tyrosine aminotransferase, encoded by gp_EGV__NINE____NINE____THREE____ZERO____FIVE______FOUR____SIX______ONE__ or gp_EGW__ZERO____ONE____SEVEN____FIVE____FIVE______FOUR____SIX______ONE__ or gp_EGW__ZERO____FOUR____ONE____TWO____EIGHT______FOUR____SIX______ONE__.